Generic genome-scale metabolic model of Homo sapiens (QuantitativeBiology/ai-hackathon-humangem): Transport reactions (part 5 of 22)
Organism: Homo sapiens
4018 reactions and 538 genes.

598. transport of isoleucine (cytosol to mitochondria)
   H+ [inner mitochondria] + isoleucine [cytosol] => H+ [mitochondria] + isoleucine [mitochondria]

599. transport of isoleucine and serine (cytosol to extracellular)
   isoleucine [cytosol] + serine [extracellular] <=> isoleucine [extracellular] + serine [cytosol]
   Genes: SLC7A5
   Evidence: PMID 14770309, 14770310

600. transport of isoleucine and tryptophan (cytosol to extracellular)
   isoleucine [cytosol] + tryptophan [extracellular] <=> isoleucine [extracellular] + tryptophan [cytosol]
   Genes: SLC7A5
   Evidence: PMID 14770309, 14770310

601. transport of isoleucine and phenylalanine (cytosol to extracellular)
   isoleucine [cytosol] + phenylalanine [extracellular] <=> isoleucine [extracellular] + phenylalanine [cytosol]
   Genes: SLC7A5
   Evidence: PMID 14770309, 14770310

602. transport of isoleucine and tyrosine (cytosol to extracellular)
   isoleucine [cytosol] + tyrosine [extracellular] <=> isoleucine [extracellular] + tyrosine [cytosol]
   Genes: SLC7A5
   Evidence: PMID 14770309, 14770310

603. transport of isoleucine and leucine (cytosol to extracellular)
   isoleucine [cytosol] + leucine [extracellular] <=> isoleucine [extracellular] + leucine [cytosol]
   Genes: SLC7A5
   Evidence: PMID 14770309, 14770310

604. transport of isoleucine and proline (cytosol to extracellular)
   isoleucine [cytosol] + proline [extracellular] <=> isoleucine [extracellular] + proline [cytosol]
   Genes: SLC7A5
   Evidence: PMID 14770309, 14770310

605. transport of isoleucine and valine (cytosol to extracellular)
   isoleucine [cytosol] + valine [extracellular] <=> isoleucine [extracellular] + valine [cytosol]
   Genes: SLC7A5
   Evidence: PMID 14770309, 14770310

606. transport of isoleucine and threonine (cytosol to extracellular)
   isoleucine [cytosol] + threonine [extracellular] <=> isoleucine [extracellular] + threonine [cytosol]
   Genes: SLC7A5
   Evidence: PMID 14770309, 14770310

607. transport of isoleucine and serine (cytosol to extracellular)
   isoleucine [extracellular] + Na+ [extracellular] + serine [cytosol] => isoleucine [cytosol] + Na+ [cytosol] + serine [extracellular]
   Evidence: PMID 14770309, 14770310

608. transport of isoleucine and serine (cytosol to extracellular)
   isoleucine [cytosol] + Na+ [extracellular] + serine [extracellular] => isoleucine [extracellular] + Na+ [cytosol] + serine [cytosol]
   Genes: SLC7A6 or SLC7A5
   Evidence: PMID 14770309, 14770310

609. transport of isoleucine and tryptophan (cytosol to extracellular)
   isoleucine [extracellular] + Na+ [extracellular] + tryptophan [cytosol] => isoleucine [cytosol] + Na+ [cytosol] + tryptophan [extracellular]
   Genes: SLC7A6
   Evidence: PMID 14770309, 14770310

610. transport of isoleucine and methionine (cytosol to extracellular)
   isoleucine [cytosol] + methionine [extracellular] + Na+ [extracellular] => isoleucine [extracellular] + methionine [cytosol] + Na+ [cytosol]
   Genes: SLC7A6 or SLC7A5
   Evidence: PMID 14770309, 14770310

611. transport of isoleucine and tyrosine (cytosol to extracellular)
   isoleucine [extracellular] + Na+ [extracellular] + tyrosine [cytosol] => isoleucine [cytosol] + Na+ [cytosol] + tyrosine [extracellular]
   Genes: SLC7A6
   Evidence: PMID 14770309, 14770310

612. transport of isoleucine and tryptophan (cytosol to extracellular)
   isoleucine [cytosol] + Na+ [extracellular] + tryptophan [extracellular] => isoleucine [extracellular] + Na+ [cytosol] + tryptophan [cytosol]
   Genes: SLC7A6 or SLC7A5
   Evidence: PMID 14770309, 14770310

613. transport of isoleucine and proline (cytosol to extracellular)
   isoleucine [extracellular] + Na+ [extracellular] + proline [cytosol] => isoleucine [cytosol] + Na+ [cytosol] + proline [extracellular]
   Evidence: PMID 14770309, 14770310

614. transport of isoleucine and phenylalanine (cytosol to extracellular)
   isoleucine [cytosol] + Na+ [extracellular] + phenylalanine [extracellular] => isoleucine [extracellular] + Na+ [cytosol] + phenylalanine [cytosol]
   Genes: SLC7A6
   Evidence: PMID 14770309, 14770310

615. transport of isoleucine and valine (cytosol to extracellular)
   isoleucine [extracellular] + Na+ [extracellular] + valine [cytosol] => isoleucine [cytosol] + Na+ [cytosol] + valine [extracellular]
   Evidence: PMID 14770309, 14770310

616. transport of isoleucine and tyrosine (cytosol to extracellular)
   isoleucine [cytosol] + Na+ [extracellular] + tyrosine [extracellular] => isoleucine [extracellular] + Na+ [cytosol] + tyrosine [cytosol]
   Genes: SLC7A6
   Evidence: PMID 14770309, 14770310

617. transport of isoleucine and threonine (cytosol to extracellular)
   isoleucine [extracellular] + Na+ [extracellular] + threonine [cytosol] => isoleucine [cytosol] + Na+ [cytosol] + threonine [extracellular]
   Evidence: PMID 14770309, 14770310

618. transport of isoleucine and leucine (cytosol to extracellular)
   isoleucine [cytosol] + leucine [extracellular] + Na+ [extracellular] => isoleucine [extracellular] + leucine [cytosol] + Na+ [cytosol]
   Genes: SLC7A6
   Evidence: PMID 14770309, 14770310

619. transport of homoserine and isoleucine (cytosol to extracellular)
   homoserine [cytosol] + isoleucine [extracellular] + Na+ [extracellular] => homoserine [extracellular] + isoleucine [cytosol] + Na+ [cytosol]
   Evidence: PMID 14770309, 14770310

620. transport of isoleucine and proline (cytosol to extracellular)
   isoleucine [cytosol] + Na+ [extracellular] + proline [extracellular] => isoleucine [extracellular] + Na+ [cytosol] + proline [cytosol]
   Evidence: PMID 14770309, 14770310

621. transport of isoleucine and lysine (cytosol to extracellular)
   isoleucine [extracellular] + lysine [cytosol] + Na+ [extracellular] => isoleucine [cytosol] + lysine [extracellular] + Na+ [cytosol]
   Genes: SLC7A6
   Evidence: PMID 14770309, 14770310

622. transport of isoleucine and valine (cytosol to extracellular)
   isoleucine [cytosol] + Na+ [extracellular] + valine [extracellular] => isoleucine [extracellular] + Na+ [cytosol] + valine [cytosol]
   Genes: SLC7A6
   Evidence: PMID 14770309, 14770310

623. transport of isoleucine and ornithine (cytosol to extracellular)
   isoleucine [extracellular] + Na+ [extracellular] + ornithine [cytosol] => isoleucine [cytosol] + Na+ [cytosol] + ornithine [extracellular]
   Genes: SLC7A6
   Evidence: PMID 14770309, 14770310

624. transport of isoleucine and threonine (cytosol to extracellular)
   isoleucine [cytosol] + Na+ [extracellular] + threonine [extracellular] => isoleucine [extracellular] + Na+ [cytosol] + threonine [cytosol]
   Genes: SLC7A6
   Evidence: PMID 14770309, 14770310

625. transport of citrulline and isoleucine (cytosol to extracellular)
   citrulline [cytosol] + isoleucine [extracellular] + Na+ [extracellular] => citrulline [extracellular] + isoleucine [cytosol] + Na+ [cytosol]
   Genes: SLC7A6
   Evidence: PMID 14770309, 14770310

626. transport of citrulline and valine (cytosol to extracellular)
   citrulline [extracellular] + valine [cytosol] => citrulline [cytosol] + valine [extracellular]
   Genes: SLC7A9 and SLC7A6 and SLC3A1
   Evidence: PMID 14770309, 14770310

627. transport of citrulline and lysine (cytosol to mitochondria)
   citrulline [cytosol] + H+ [cytosol] + lysine [mitochondria] => citrulline [mitochondria] + H+ [mitochondria] + lysine [cytosol]
   Genes: SLC25A2
   Evidence: PMID 14598172

628. transport of citrulline and histidine (cytosol to mitochondria)
   citrulline [mitochondria] + H+ [inner mitochondria] + histidine [cytosol] => citrulline [cytosol] + H+ [mitochondria] + histidine [mitochondria]
   Genes: SLC25A2
   Evidence: PMID 14598172

629. transport of citrulline and histidine (cytosol to mitochondria)
   citrulline [cytosol] + H+ [inner mitochondria] + histidine [mitochondria] => citrulline [mitochondria] + H+ [mitochondria] + histidine [cytosol]
   Genes: SLC25A2
   Evidence: PMID 14598172

630. transport of citrulline and ornithine (cytosol to mitochondria)
   citrulline [mitochondria] + H+ [inner mitochondria] + ornithine [cytosol] => citrulline [cytosol] + H+ [mitochondria] + ornithine [mitochondria]
   Genes: SLC25A15 or SLC25A2
   Evidence: PMID 14598172

631. transport of citrulline and ornithine (cytosol to mitochondria)
   citrulline [cytosol] + H+ [cytosol] + ornithine [mitochondria] => citrulline [mitochondria] + H+ [mitochondria] + ornithine [cytosol]
   Genes: SLC25A15 or SLC25A2
   Evidence: PMID 14598172

632. transport of citrulline (cytosol to mitochondria)
   citrulline [mitochondria] + H+ [inner mitochondria] => citrulline [cytosol] + H+ [mitochondria]
   Genes: SLC25A15 or SLC25A2
   Evidence: PMID 14598172, 8132483

633. transport of citrulline (cytosol to Golgi apparatus)
   citrulline [cytosol] <=> citrulline [Golgi apparatus]

634. transport of glutamine and ornithine (cytosol to extracellular)
   glutamine [extracellular] + Na+ [extracellular] + ornithine [cytosol] => glutamine [cytosol] + Na+ [cytosol] + ornithine [extracellular]
   Genes: SLC7A6
   Evidence: PMID 14770309, 14770310

635. transport of ornithine (cytosol to extracellular)
   ornithine [extracellular] => ornithine [cytosol]
   Genes: SLC7A2 or SLC38A4 or SLC7A1 or SLC7A3
   Evidence: PMID 14770310, 11004451, 15465786, 16082501, 17466261, 7718542, 10049700, 10072483, 10391915, 10574970, 11311135, 11389679, 11557028, 11564694, 11742812, 11827462, 12117417, 12824232, 14574404, 7690540, 9751058, 9759917, 12883891, 16288981, 1904693, 4424190, 6432599, 9868191

636. transport of ornithine and serine (cytosol to extracellular)
   Na+ [extracellular] + ornithine [cytosol] + serine [extracellular] => Na+ [cytosol] + ornithine [extracellular] + serine [cytosol]
   Genes: SLC7A6
   Evidence: PMID 14770309, 14770310

637. transport of ornithine and serine (cytosol to extracellular)
   ornithine [extracellular] + serine [cytosol] => ornithine [cytosol] + serine [extracellular]
   Genes: SLC7A9 and SLC7A6 and SLC3A1
   Evidence: PMID 14770309, 14770310

638. transport of methionine and ornithine (cytosol to extracellular)
   methionine [extracellular] + Na+ [extracellular] + ornithine [cytosol] => methionine [cytosol] + Na+ [cytosol] + ornithine [extracellular]
   Genes: SLC7A6
   Evidence: PMID 14770309, 14770310

639. transport of methionine (cytosol to mitochondria)
   methionine [cytosol] => methionine [mitochondria]
   Evidence: PMID 911815, 12930836, 16288981

640. transport of methionine and serine (cytosol to extracellular)
   methionine [cytosol] + Na+ [extracellular] + serine [extracellular] => methionine [extracellular] + Na+ [cytosol] + serine [cytosol]
   Genes: SLC7A5
   Evidence: PMID 14770309, 14770310

641. transport of methionine and serine (cytosol to extracellular)
   methionine [extracellular] + Na+ [extracellular] + serine [cytosol] => methionine [cytosol] + Na+ [cytosol] + serine [extracellular]
   Genes: SLC7A6 or SLC7A5
   Evidence: PMID 14770309, 14770310

642. transport of methionine and tryptophan (cytosol to extracellular)
   methionine [cytosol] + Na+ [extracellular] + tryptophan [extracellular] => methionine [extracellular] + Na+ [cytosol] + tryptophan [cytosol]
   Genes: SLC7A5
   Evidence: PMID 14770309, 14770310

643. transport of methionine and tryptophan (cytosol to extracellular)
   methionine [extracellular] + Na+ [extracellular] + tryptophan [cytosol] => methionine [cytosol] + Na+ [cytosol] + tryptophan [extracellular]
   Genes: SLC7A5
   Evidence: PMID 14770309, 14770310

644. transport of methionine and phenylalanine (cytosol to extracellular)
   methionine [cytosol] + Na+ [extracellular] + phenylalanine [extracellular] => methionine [extracellular] + Na+ [cytosol] + phenylalanine [cytosol]
   Evidence: PMID 14770309, 14770310

645. transport of methionine and phenylalanine (cytosol to extracellular)
   methionine [extracellular] + Na+ [extracellular] + phenylalanine [cytosol] => methionine [cytosol] + Na+ [cytosol] + phenylalanine [extracellular]
   Genes: SLC7A5
   Evidence: PMID 14770309, 14770310

646. transport of methionine and tyrosine (cytosol to extracellular)
   methionine [cytosol] + Na+ [extracellular] + tyrosine [extracellular] => methionine [extracellular] + Na+ [cytosol] + tyrosine [cytosol]
   Evidence: PMID 14770309, 14770310

647. transport of methionine and tyrosine (cytosol to extracellular)
   methionine [extracellular] + Na+ [extracellular] + tyrosine [cytosol] => methionine [cytosol] + Na+ [cytosol] + tyrosine [extracellular]
   Genes: SLC7A5
   Evidence: PMID 14770309, 14770310

648. transport of leucine and methionine (cytosol to extracellular)
   leucine [extracellular] + methionine [cytosol] + Na+ [extracellular] => leucine [cytosol] + methionine [extracellular] + Na+ [cytosol]
   Genes: SLC7A6
   Evidence: PMID 14770309, 14770310

649. transport of leucine and serine (cytosol to extracellular)
   leucine [cytosol] + Na+ [extracellular] + serine [extracellular] => leucine [extracellular] + Na+ [cytosol] + serine [cytosol]
   Genes: SLC7A5
   Evidence: PMID 14770309, 14770310

650. transport of leucine and serine (cytosol to extracellular)
   leucine [extracellular] + Na+ [extracellular] + serine [cytosol] => leucine [cytosol] + Na+ [cytosol] + serine [extracellular]
   Evidence: PMID 14770309, 14770310

651. transport of leucine and methionine (cytosol to extracellular)
   leucine [cytosol] + methionine [extracellular] + Na+ [extracellular] => leucine [extracellular] + methionine [cytosol] + Na+ [cytosol]
   Genes: SLC7A5
   Evidence: PMID 14770309, 14770310

652. transport of leucine and tryptophan (cytosol to extracellular)
   leucine [extracellular] + Na+ [extracellular] + tryptophan [cytosol] => leucine [cytosol] + Na+ [cytosol] + tryptophan [extracellular]
   Genes: SLC7A6
   Evidence: PMID 14770309, 14770310

653. transport of leucine and tryptophan (cytosol to extracellular)
   leucine [cytosol] + Na+ [extracellular] + tryptophan [extracellular] => leucine [extracellular] + Na+ [cytosol] + tryptophan [cytosol]
   Genes: SLC7A6 or SLC7A5
   Evidence: PMID 14770309, 14770310

654. transport of leucine and phenylalanine (cytosol to extracellular)
   leucine [extracellular] + Na+ [extracellular] + phenylalanine [cytosol] => leucine [cytosol] + Na+ [cytosol] + phenylalanine [extracellular]
   Genes: SLC7A6
   Evidence: PMID 14770309, 14770310

655. transport of leucine and phenylalanine (cytosol to extracellular)
   leucine [cytosol] + Na+ [extracellular] + phenylalanine [extracellular] => leucine [extracellular] + Na+ [cytosol] + phenylalanine [cytosol]
   Genes: SLC7A6
   Evidence: PMID 14770309, 14770310

656. transport of leucine and tyrosine (cytosol to extracellular)
   leucine [extracellular] + Na+ [extracellular] + tyrosine [cytosol] => leucine [cytosol] + Na+ [cytosol] + tyrosine [extracellular]
   Evidence: PMID 14770309, 14770310

657. transport of leucine and tyrosine (cytosol to extracellular)
   leucine [cytosol] + Na+ [extracellular] + tyrosine [extracellular] => leucine [extracellular] + Na+ [cytosol] + tyrosine [cytosol]
   Evidence: PMID 14770309, 14770310

658. transport of leucine and proline (cytosol to extracellular)
   leucine [extracellular] + Na+ [extracellular] + proline [cytosol] => leucine [cytosol] + Na+ [cytosol] + proline [extracellular]
   Evidence: PMID 14770309, 14770310

659. transport of leucine and valine (cytosol to extracellular)
   leucine [cytosol] + Na+ [extracellular] + valine [extracellular] => leucine [extracellular] + Na+ [cytosol] + valine [cytosol]
   Genes: SLC7A6
   Evidence: PMID 14770309, 14770310

660. transport of leucine and valine (cytosol to extracellular)
   leucine [extracellular] + Na+ [extracellular] + valine [cytosol] => leucine [cytosol] + Na+ [cytosol] + valine [extracellular]
   Evidence: PMID 14770309, 14770310

661. transport of leucine and threonine (cytosol to extracellular)
   leucine [cytosol] + Na+ [extracellular] + threonine [extracellular] => leucine [extracellular] + Na+ [cytosol] + threonine [cytosol]
   Genes: SLC7A6
   Evidence: PMID 14770309, 14770310

662. transport of leucine and threonine (cytosol to extracellular)
   leucine [extracellular] + Na+ [extracellular] + threonine [cytosol] => leucine [cytosol] + Na+ [cytosol] + threonine [extracellular]
   Evidence: PMID 14770309, 14770310

663. transport of leucine and lysine (cytosol to extracellular)
   leucine [cytosol] + lysine [extracellular] => leucine [extracellular] + lysine [cytosol]
   Genes: SLC7A9 and SLC7A6 and SLC3A1
   Evidence: PMID 14770309, 14770310

664. transport of homoserine and leucine (cytosol to extracellular)
   homoserine [cytosol] + leucine [extracellular] + Na+ [extracellular] => homoserine [extracellular] + leucine [cytosol] + Na+ [cytosol]
   Evidence: PMID 14770309, 14770310

665. transport of leucine and ornithine (cytosol to extracellular)
   leucine [cytosol] + ornithine [extracellular] => leucine [extracellular] + ornithine [cytosol]
   Genes: SLC7A9 and SLC7A6 and SLC3A1
   Evidence: PMID 14770309, 14770310

666. transport of leucine and lysine (cytosol to extracellular)
   leucine [extracellular] + lysine [cytosol] + Na+ [extracellular] => leucine [cytosol] + lysine [extracellular] + Na+ [cytosol]
   Genes: SLC7A6
   Evidence: PMID 14770309, 14770310

667. solute carrier (L-dopa)
   L-dopa [extracellular] + leucine [cytosol] => L-dopa [cytosol] + leucine [extracellular]
   Genes: SLC7A5 and SLC3A2
   Evidence: PMID 19035290, 12634921, 12063083, 11546643, 16027961, 11901210
   Note: Hans Gerhard Vogel, Franz J. Hock, Jochen Maas, Dieter Mayer (2006), Drug discovery and evaluation: Safety and pharmacokinetic assays, Springer publication, Chapter II D, page 456, table 3

668. transport of L-dopa (cytosol to extracellular)
   L-dopa [cytosol] <=> L-dopa [extracellular]
   Genes: SLC16A10

669. transport of leucine and ornithine (cytosol to extracellular)
   leucine [extracellular] + Na+ [extracellular] + ornithine [cytosol] => leucine [cytosol] + Na+ [cytosol] + ornithine [extracellular]
   Genes: SLC7A6
   Evidence: PMID 14770309, 14770310

670. Transport of L-Cystine (L-Leucine antiport) by B0, +At Transporter
   cystine [extracellular] + leucine [cytosol] => cystine [cytosol] + leucine [extracellular]
   Genes: SLC7A9 and SLC3A1
   Evidence: PMID 10958334, 19184091, 18195088, 11546643

671. Transport of L-Kynurenine, EC 5.1.3.1
   kynurenine [extracellular] + leucine [cytosol] <=> kynurenine [cytosol] + leucine [extracellular]
   Genes: SLC43A1

672. Transport of L-Kynurenine
   kynurenine [extracellular] <=> kynurenine [cytosol]

673. Transport of L-Kynurenine
   kynurenine [extracellular] + phenylalanine [cytosol] <=> kynurenine [cytosol] + phenylalanine [extracellular]
   Genes: SLC7A8

674. transport of phenylalanine (cytosol to extracellular)
   phenylalanine [cytosol] <=> phenylalanine [extracellular]
   Genes: (SLC7A8 and SLC3A2) or SLC7A5 or SLC16A10 or SLC43A1 or SLC7A7 or SLC43A2
   Evidence: PMID 12930836, 16288981, 911815, 10049700, 10574970, 11389679, 11557028, 11564694, 12824232, 14574404

675. transport of phenylalanine (cytosol to extracellular)
   Na+ [extracellular] + phenylalanine [extracellular] => Na+ [cytosol] + phenylalanine [cytosol]
   Genes: SLC38A2 or SLC38A4 or SLC6A19

676. transport of phenylalanine (cytosol to mitochondria)
   H+ [inner mitochondria] + phenylalanine [cytosol] => H+ [mitochondria] + phenylalanine [mitochondria]

677. transport of phenylalanine (cytosol to mitochondria)
   H+ [inner mitochondria] + phenylalanine [mitochondria] => H+ [mitochondria] + phenylalanine [cytosol]

678. transport of phenylalanine and serine (cytosol to extracellular)
   phenylalanine [cytosol] + serine [extracellular] <=> phenylalanine [extracellular] + serine [cytosol]
   Genes: SLC7A5
   Evidence: PMID 14770309, 14770310

679. transport of phenylalanine and tryptophan (cytosol to extracellular)
   phenylalanine [cytosol] + tryptophan [extracellular] <=> phenylalanine [extracellular] + tryptophan [cytosol]
   Genes: SLC7A5
   Evidence: PMID 14770309, 14770310

680. transport of phenylalanine and tyrosine (cytosol to extracellular)
   phenylalanine [cytosol] + tyrosine [extracellular] <=> phenylalanine [extracellular] + tyrosine [cytosol]
   Genes: SLC7A5
   Evidence: PMID 14770309, 14770310

681. transport of phenylalanine and proline (cytosol to extracellular)
   phenylalanine [cytosol] + proline [extracellular] <=> phenylalanine [extracellular] + proline [cytosol]
   Genes: SLC7A5
   Evidence: PMID 14770309, 14770310

682. transport of phenylalanine and valine (cytosol to extracellular)
   phenylalanine [cytosol] + valine [extracellular] <=> phenylalanine [extracellular] + valine [cytosol]
   Genes: SLC7A5
   Evidence: PMID 14770309, 14770310

683. transport of phenylalanine and threonine (cytosol to extracellular)
   phenylalanine [cytosol] + threonine [extracellular] <=> phenylalanine [extracellular] + threonine [cytosol]
   Genes: SLC7A5
   Evidence: PMID 14770309, 14770310

684. transport of phenylalanine and serine (cytosol to extracellular)
   Na+ [extracellular] + phenylalanine [extracellular] + serine [cytosol] => Na+ [cytosol] + phenylalanine [cytosol] + serine [extracellular]
   Evidence: PMID 14770309, 14770310

685. transport of phenylalanine and serine (cytosol to extracellular)
   Na+ [extracellular] + phenylalanine [cytosol] + serine [extracellular] => Na+ [cytosol] + phenylalanine [extracellular] + serine [cytosol]
   Genes: SLC7A5
   Evidence: PMID 14770309, 14770310

686. transport of phenylalanine and tryptophan (cytosol to extracellular)
   Na+ [extracellular] + phenylalanine [extracellular] + tryptophan [cytosol] => Na+ [cytosol] + phenylalanine [cytosol] + tryptophan [extracellular]
   Genes: SLC7A6
   Evidence: PMID 14770309, 14770310

687. transport of phenylalanine and tryptophan (cytosol to extracellular)
   Na+ [extracellular] + phenylalanine [cytosol] + tryptophan [extracellular] => Na+ [cytosol] + phenylalanine [extracellular] + tryptophan [cytosol]
   Genes: SLC7A5
   Evidence: PMID 14770309, 14770310

688. transport of phenylalanine and tyrosine (cytosol to extracellular)
   Na+ [extracellular] + phenylalanine [extracellular] + tyrosine [cytosol] => Na+ [cytosol] + phenylalanine [cytosol] + tyrosine [extracellular]
   Genes: SLC7A6
   Evidence: PMID 14770309, 14770310

689. transport of phenylalanine and tyrosine (cytosol to extracellular)
   Na+ [extracellular] + phenylalanine [cytosol] + tyrosine [extracellular] => Na+ [cytosol] + phenylalanine [extracellular] + tyrosine [cytosol]
   Evidence: PMID 14770309, 14770310

690. transport of phenylalanine and proline (cytosol to extracellular)
   Na+ [extracellular] + phenylalanine [extracellular] + proline [cytosol] => Na+ [cytosol] + phenylalanine [cytosol] + proline [extracellular]
   Evidence: PMID 14770309, 14770310

691. transport of phenylalanine and threonine (cytosol to extracellular)
   Na+ [extracellular] + phenylalanine [cytosol] + threonine [extracellular] => Na+ [cytosol] + phenylalanine [extracellular] + threonine [cytosol]
   Genes: SLC7A6
   Evidence: PMID 14770309, 14770310

692. transport of phenylalanine and valine (cytosol to extracellular)
   Na+ [extracellular] + phenylalanine [extracellular] + valine [cytosol] => Na+ [cytosol] + phenylalanine [cytosol] + valine [extracellular]
   Evidence: PMID 14770309, 14770310

693. transport of lysine and phenylalanine (cytosol to extracellular)
   lysine [extracellular] + phenylalanine [cytosol] => lysine [cytosol] + phenylalanine [extracellular]
   Genes: SLC7A9 and SLC7A6 and SLC3A1
   Evidence: PMID 14770309, 14770310

694. transport of lysine and serine (cytosol to extracellular)
   lysine [cytosol] + Na+ [extracellular] + serine [extracellular] => lysine [extracellular] + Na+ [cytosol] + serine [cytosol]
   Genes: SLC7A6 or SLC3A1 or SLC7A7
   Evidence: PMID 14770309, 14770310

695. transport of lysine and serine (cytosol to extracellular)
   lysine [extracellular] + serine [cytosol] => lysine [cytosol] + serine [extracellular]
   Genes: SLC7A9 and SLC7A6 and SLC3A1
   Evidence: PMID 14770309, 14770310

696. transport of lysine and methionine (cytosol to extracellular)
   lysine [cytosol] + methionine [extracellular] + Na+ [extracellular] => lysine [extracellular] + methionine [cytosol] + Na+ [cytosol]
   Genes: SLC7A6
   Evidence: PMID 14770309, 14770310

697. transport of lysine and methionine (cytosol to extracellular)
   lysine [extracellular] + methionine [cytosol] => lysine [cytosol] + methionine [extracellular]
   Genes: SLC7A9 and SLC7A6 and SLC3A1
   Evidence: PMID 14770309, 14770310

698. transport of lysine and tryptophan (cytosol to extracellular)
   lysine [cytosol] + Na+ [extracellular] + tryptophan [extracellular] => lysine [extracellular] + Na+ [cytosol] + tryptophan [cytosol]
   Genes: SLC7A6
   Evidence: PMID 14770309, 14770310

699. transport of lysine and tryptophan (cytosol to extracellular)
   lysine [extracellular] + tryptophan [cytosol] => lysine [cytosol] + tryptophan [extracellular]
   Genes: SLC7A9 and SLC7A6 and SLC3A1
   Evidence: PMID 14770309, 14770310

700. transport of lysine and phenylalanine (cytosol to extracellular)
   lysine [cytosol] + Na+ [extracellular] + phenylalanine [extracellular] => lysine [extracellular] + Na+ [cytosol] + phenylalanine [cytosol]
   Genes: SLC7A6
   Evidence: PMID 14770309, 14770310

701. transport of lysine and tyrosine (cytosol to extracellular)
   lysine [extracellular] + tyrosine [cytosol] => lysine [cytosol] + tyrosine [extracellular]
   Genes: SLC7A9 and SLC7A6 and SLC3A1
   Evidence: PMID 14770309, 14770310

702. transport of lysine and tyrosine (cytosol to extracellular)
   lysine [cytosol] + Na+ [extracellular] + tyrosine [extracellular] => lysine [extracellular] + Na+ [cytosol] + tyrosine [cytosol]
   Genes: SLC7A6
   Evidence: PMID 14770309, 14770310

703. transport of lysine and proline (cytosol to extracellular)
   lysine [extracellular] + proline [cytosol] => lysine [cytosol] + proline [extracellular]
   Genes: SLC7A9 and SLC7A6 and SLC3A1
   Evidence: PMID 14770309, 14770310

704. transport of lysine and proline (cytosol to extracellular)
   lysine [cytosol] + Na+ [extracellular] + proline [extracellular] => lysine [extracellular] + Na+ [cytosol] + proline [cytosol]
   Genes: SLC7A6
   Evidence: PMID 14770309, 14770310

705. transport of lysine and valine (cytosol to extracellular)
   lysine [extracellular] + valine [cytosol] => lysine [cytosol] + valine [extracellular]
   Genes: SLC7A9 and SLC7A6 and SLC3A1
   Evidence: PMID 14770309, 14770310

706. transport of lysine and valine (cytosol to extracellular)
   lysine [cytosol] + Na+ [extracellular] + valine [extracellular] => lysine [extracellular] + Na+ [cytosol] + valine [cytosol]
   Genes: SLC7A6
   Evidence: PMID 14770309, 14770310

707. transport of lysine and threonine (cytosol to extracellular)
   lysine [extracellular] + threonine [cytosol] => lysine [cytosol] + threonine [extracellular]
   Genes: SLC7A9 and SLC7A6 and SLC3A1
   Evidence: PMID 14770309, 14770310

708. transport of lysine and threonine (cytosol to extracellular)
   lysine [cytosol] + Na+ [extracellular] + threonine [extracellular] => lysine [extracellular] + Na+ [cytosol] + threonine [cytosol]
   Genes: SLC7A6
   Evidence: PMID 14770309, 14770310

709. transport of homoserine and lysine (cytosol to extracellular)
   homoserine [cytosol] + lysine [extracellular] => homoserine [extracellular] + lysine [cytosol]
   Genes: SLC7A9 and SLC7A6 and SLC3A1
   Evidence: PMID 14770309, 14770310

710. transport of lysine and ornithine (cytosol to mitochondria)
   H+ [inner mitochondria] + lysine [cytosol] + ornithine [mitochondria] => H+ [mitochondria] + lysine [mitochondria] + ornithine [cytosol]
   Genes: SLC25A15 or SLC25A2
   Evidence: PMID 14598172

711. transport of lysine and ornithine (cytosol to mitochondria)
   H+ [inner mitochondria] + lysine [mitochondria] + ornithine [cytosol] => H+ [mitochondria] + lysine [cytosol] + ornithine [mitochondria]
   Genes: SLC25A15 or SLC25A2
   Evidence: PMID 14598172

712. transport of histidine and lysine (cytosol to mitochondria)
   H+ [inner mitochondria] + histidine [mitochondria] + lysine [cytosol] => H+ [mitochondria] + histidine [cytosol] + lysine [mitochondria]
   Genes: SLC25A2
   Evidence: PMID 14598172

713. transport of histidine and lysine (cytosol to mitochondria)
   H+ [cytosol] + histidine [cytosol] + lysine [mitochondria] => H+ [mitochondria] + histidine [mitochondria] + lysine [cytosol]
   Genes: SLC25A2
   Evidence: PMID 14598172

714. transport of histidine and ornithine (cytosol to mitochondria)
   H+ [inner mitochondria] + histidine [mitochondria] + ornithine [cytosol] => H+ [mitochondria] + histidine [cytosol] + ornithine [mitochondria]
   Genes: SLC25A2
   Evidence: PMID 14598172

715. transport of histidine and ornithine (cytosol to mitochondria)
   H+ [cytosol] + histidine [cytosol] + ornithine [mitochondria] => H+ [mitochondria] + histidine [mitochondria] + ornithine [cytosol]
   Genes: SLC25A15 or SLC25A2
   Evidence: PMID 14598172

716. transport of histidine (cytosol to mitochondria)
   H+ [inner mitochondria] + histidine [mitochondria] => H+ [mitochondria] + histidine [cytosol]
   Genes: SLC25A2
   Evidence: PMID 14598172, 8132483

717. transport of histidine (cytosol to mitochondria)
   H+ [inner mitochondria] + histidine [cytosol] => H+ [mitochondria] + histidine [mitochondria]
   Genes: SLC25A2

718. transport of ornithine and tryptophan (cytosol to extracellular)
   Na+ [extracellular] + ornithine [cytosol] + tryptophan [extracellular] => Na+ [cytosol] + ornithine [extracellular] + tryptophan [cytosol]
   Genes: SLC7A6
   Evidence: PMID 14770309, 14770310

719. transport of methionine and ornithine (cytosol to extracellular)
   methionine [cytosol] + ornithine [extracellular] => methionine [extracellular] + ornithine [cytosol]
   Genes: SLC7A9 and SLC7A6 and SLC3A1
   Evidence: PMID 14770309, 14770310

720. transport of methionine and proline (cytosol to extracellular)
   methionine [extracellular] + Na+ [extracellular] + proline [cytosol] => methionine [cytosol] + Na+ [cytosol] + proline [extracellular]
   Genes: SLC7A5
   Evidence: PMID 14770309, 14770310

721. transport of proline (cytosol to extracellular)
   Na+ [extracellular] + proline [extracellular] => Na+ [cytosol] + proline [cytosol]
   Genes: SLC6A7 or SLC6A15 or SLC38A1 or SLC38A2 or SLC38A4 or SLC6A20
   Evidence: PMID 12845534, 10823827, 11452978, 15632147

722. Transport of L-Proline via Proton Symport, Reversible, Lysosomal, EC 1.14.11.2
   H+ [lysosome] + proline [lysosome] <=> H+ [cytosol] + proline [cytosol]
   Genes: SLC36A1
   Evidence: PMID 11390972, 11959859

723. Transport of L-Proline, Mitochondrial, EC 1.5.5.2
   proline [cytosol] => proline [mitochondria]

724. transport of proline (cytosol to mitochondria)
   H+ [inner mitochondria] + proline [mitochondria] => H+ [mitochondria] + proline [cytosol]

725. transport of glutamate and proline (cytosol to mitochondria)
   glutamate [mitochondria] + proline [cytosol] => glutamate [cytosol] + proline [mitochondria]
   Evidence: PMID 11004451, 8898903

726. transport of aspartate and glutamate (cytosol to mitochondria)
   aspartate [mitochondria] + glutamate [cytosol] + H+ [inner mitochondria] => aspartate [cytosol] + glutamate [mitochondria] + H+ [mitochondria]
   Genes: SLC25A13 or SLC25A12
   Evidence: PMID 14598172, 18406340

727. transport of 3-sulfinoalanine and aspartate (cytosol to mitochondria)
   3-sulfinoalanine [cytosol] + aspartate [mitochondria] <=> 3-sulfinoalanine [mitochondria] + aspartate [cytosol]
   Genes: SLC25A13 or SLC25A12

728. transport of 3-sulfinoalanine and glutamate (cytosol to mitochondria)
   3-sulfinoalanine [mitochondria] + glutamate [cytosol] + H+ [inner mitochondria] => 3-sulfinoalanine [cytosol] + glutamate [mitochondria] + H+ [mitochondria]
   Genes: SLC25A13 or SLC25A12

729. transport of aspartate (cytosol to extracellular)
   aspartate [cytosol] => aspartate [extracellular]

730. transport of aspartate (cytosol to extracellular)
   aspartate [extracellular] + Na+ [extracellular] => aspartate [cytosol] + Na+ [cytosol]
   Genes: SLC1A3 or SLC1A6 or SLC1A1 or SLC1A2
   Evidence: PMID 10823827

731. transport of aspartate (cytosol to extracellular)
   aspartate [extracellular] + H+ [extracellular] + K+ [cytosol] + 3 Na+ [extracellular] => aspartate [cytosol] + H+ [cytosol] + K+ [extracellular] + 3 Na+ [cytosol]
   Genes: SLC1A3 or SLC1A6 or SLC1A1 or SLC1A2 or SLC1A7
   Evidence: PMID 14530974

732. Aspartate Intake by System Asct-1 Transporter
   aspartate [extracellular] + Na+ [extracellular] + proline [cytosol] => aspartate [cytosol] + Na+ [cytosol] + proline [extracellular]
   Evidence: PMID 14502423, 11824937
   Note: ISBN:9780121533502 chapter 10, pages 389-391

733. transport of proline and serine (cytosol to extracellular)
   proline [cytosol] + serine [extracellular] <=> proline [extracellular] + serine [cytosol]
   Genes: SLC7A5
   Evidence: PMID 14770309, 14770310

734. transport of proline and tryptophan (cytosol to extracellular)
   proline [cytosol] + tryptophan [extracellular] <=> proline [extracellular] + tryptophan [cytosol]
   Genes: SLC7A5 or ABCA1
   Evidence: PMID 14770309, 14770310

735. transport of proline and tyrosine (cytosol to extracellular)
   proline [cytosol] + tyrosine [extracellular] <=> proline [extracellular] + tyrosine [cytosol]
   Genes: SLC7A5
   Evidence: PMID 14770309, 14770310

736. transport of proline and valine (cytosol to extracellular)
   proline [cytosol] + valine [extracellular] <=> proline [extracellular] + valine [cytosol]
   Genes: SLC7A5
   Evidence: PMID 14770309, 14770310

737. transport of proline and threonine (cytosol to extracellular)
   proline [cytosol] + threonine [extracellular] <=> proline [extracellular] + threonine [cytosol]
   Evidence: PMID 14770309, 14770310

738. transport of proline and serine (cytosol to extracellular)
   Na+ [extracellular] + proline [extracellular] + serine [cytosol] => Na+ [cytosol] + proline [cytosol] + serine [extracellular]
   Evidence: PMID 14770309, 14770310

739. transport of proline (cytosol to extracellular)
   proline [cytosol] => proline [extracellular]
   Genes: SLC7A8 or SLC36A1 or SLC43A1 or SLC7A7
   Evidence: PMID 12930836, 16288981, 911815, 10049700, 10574970, 11389679, 11557028, 11564694, 12824232, 14574404

740. transport of proline and tryptophan (cytosol to extracellular)
   Na+ [extracellular] + proline [extracellular] + tryptophan [cytosol] => Na+ [cytosol] + proline [cytosol] + tryptophan [extracellular]
   Evidence: PMID 14770309, 14770310

741. transport of proline (cytosol to mitochondria)
   H+ [inner mitochondria] + proline [cytosol] => H+ [mitochondria] + proline [mitochondria]
   Evidence: PMID 11004451

742. transport of proline and serine (cytosol to extracellular)
   Na+ [extracellular] + proline [cytosol] + serine [extracellular] => Na+ [cytosol] + proline [extracellular] + serine [cytosol]
   Genes: SLC7A5
   Evidence: PMID 14770309, 14770310

743. transport of proline and valine (cytosol to extracellular)
   Na+ [extracellular] + proline [extracellular] + valine [cytosol] => Na+ [cytosol] + proline [cytosol] + valine [extracellular]
   Evidence: PMID 14770309, 14770310

744. transport of proline and tryptophan (cytosol to extracellular)
   Na+ [extracellular] + proline [cytosol] + tryptophan [extracellular] => Na+ [cytosol] + proline [extracellular] + tryptophan [cytosol]
   Genes: SLC7A5
   Evidence: PMID 14770309, 14770310

745. transport of proline and threonine (cytosol to extracellular)
   Na+ [extracellular] + proline [extracellular] + threonine [cytosol] => Na+ [cytosol] + proline [cytosol] + threonine [extracellular]
   Evidence: PMID 14770309, 14770310

746. transport of proline and tyrosine (cytosol to extracellular)
   Na+ [extracellular] + proline [cytosol] + tyrosine [extracellular] => Na+ [cytosol] + proline [extracellular] + tyrosine [cytosol]
   Evidence: PMID 14770309, 14770310

747. transport of homoserine and proline (cytosol to extracellular)
   homoserine [cytosol] + Na+ [extracellular] + proline [extracellular] => homoserine [extracellular] + Na+ [cytosol] + proline [cytosol]
   Evidence: PMID 14770309, 14770310

748. transport of proline and valine (cytosol to extracellular)
   Na+ [extracellular] + proline [cytosol] + valine [extracellular] => Na+ [cytosol] + proline [extracellular] + valine [cytosol]
   Evidence: PMID 14770309, 14770310

749. transport of ornithine and proline (cytosol to extracellular)
   Na+ [extracellular] + ornithine [cytosol] + proline [extracellular] => Na+ [cytosol] + ornithine [extracellular] + proline [cytosol]
   Genes: SLC7A6
   Evidence: PMID 14770309, 14770310

750. transport of ornithine and tryptophan (cytosol to extracellular)
   ornithine [extracellular] + tryptophan [cytosol] => ornithine [cytosol] + tryptophan [extracellular]
   Genes: SLC7A9 and SLC7A6 and SLC3A1
   Evidence: PMID 14770309, 14770310

751. transport of ornithine and phenylalanine (cytosol to extracellular)
   Na+ [extracellular] + ornithine [cytosol] + phenylalanine [extracellular] => Na+ [cytosol] + ornithine [extracellular] + phenylalanine [cytosol]
   Genes: SLC7A6
   Evidence: PMID 14770309, 14770310